Klebsiella_variicola_Metacyc (JunGeng/Microbiota-D3): L-valine biosynthesis
Organism: Klebsiella variicola
4 reactions and 10 genes.

1. valine transaminase;L-valine:2-oxoglutarate aminotransferase;branched chain amino acid transaminase, EC 2.6.1.42
   2-oxoglutarate + L-valine <=> 3-methyl-2-oxobutanoate + L-glutamate  (system)
   Genes: WP_008807980.1

2. pyruvate:pyruvate acetaldehydetransferase (decarboxylating);alpha-acetolactate synthase;(S)-2-acetolactate synthase, EC 2.2.1.6
   H+ + 2 pyruvate => (S)-2-acetolactate + CO2  (system)
   Genes: WP_002888536.1 or WP_002923283.1 or WP_004173858.1 or WP_008807441.1 or WP_008807981.1 or WP_008807982.1 or WP_023297780.1

3. (R)-2,3-dihydroxy-3-methylbutanoate isomeroreductase;(2R)-2,3-dihydroxy-3-methylbutanoate:NADP+ oxidoreductase (isomerizing), EC 1.1.1.86
   (S)-2-acetolactate + NADPH + H+ => (2R)-2,3-dihydroxy-3-methylbutanoate + NADP+  (system)
   Genes: WP_008807976.1

4. 2,3-dihydroxy-isovalerate dehydratase;(R)-2,3-dihydroxy-3-methylbutanoate dehydratase, EC 4.2.1.9
   (2R)-2,3-dihydroxy-3-methylbutanoate => 3-methyl-2-oxobutanoate + H2O  (system)
   Genes: WP_008807979.1

Genes: WP_008807979.1, WP_008807980.1, WP_002888536.1, WP_002923283.1, WP_004173858.1, WP_008807441.1, WP_008807981.1, WP_008807982.1, WP_023297780.1, WP_008807976.1